Ruminococcus_bromii (ChildrenGutMicrobialGEMs): Purine metabolism
Organism: Ruminococcus bromii
38 reactions.

1. Ribonucleotide reductase: ATP, EC 1.17.4.2
   ATP + trdrd -> trdox + H2O + dATP  (cyrosol)

2. Deoxyadenosine aminohydrolase, EC 3.5.4.4
   H+ + H2O + Deoxyadenosine -> NH3 + Deoxyinosine  (cyrosol)

3. ATP:sulfate adenylyltransferase, EC 2.7.7.4
   H+ + ATP + Sulfate <-> PPi + APS  (cyrosol)

4. GMP:pyrophosphate phosphoribosyltransferase, EC 2.4.2.22
   Guanine + PRPP -> PPi + GMP  (cyrosol)

5. ATP:(d)GMP phosphotransferase, EC 2.7.4.8
   ATP + GMP <-> ADP + GDP  (cyrosol)

6. ATP:GTP 3'-pyrophosphotransferase, EC 2.7.6.5
   ATP + GTP <-> AMP + Guanosine 5'-triphosphate,3'-diphosphate  (cyrosol)

7. ATP:AMP phosphotransferase, EC 2.7.4.11
   ATP + dAMP <-> ADP + dADP  (cyrosol)

8. Adenosine aminohydrolase, EC 3.5.4.4
   H+ + H2O + Adenosine -> NH3 + Inosine  (cyrosol)

9. Ribonucleotide reductase: GTP, EC 1.17.4.2
   trdrd + GTP -> trdox + H2O + dGTP  (cyrosol)

10. dGTP triphosphohydrolase, EC 3.1.5.1
   H2O + dGTP <-> H+ + Triphosphate + Deoxyguanosine  (cyrosol)

11. 5-Phosphoribosylamine:pyrophosphate phosphoribosyltransferase, EC 2.4.2.14
   H2O + L-Glutamine + PRPP -> PPi + L-Glutamate + 5-Phosphoribosylamine  (cyrosol)

12. 5-Phospho-D-ribosylamine:glycine ligase (ADP-forming), EC 6.3.4.13
   ATP + Glycine + 5-Phosphoribosylamine -> H+ + ADP + Phosphate + GAR  (cyrosol)

13. 10-Formyltetrahydrofolate:5'-phosphoribosylglycinamide, EC 2.1.2.2
   10-Formyltetrahydrofolate + GAR <-> H+ + Tetrahydrofolate + N-Formyl-GAR  (cyrosol)

14. 10-Formyltetrahydrofolate:5'-phosphoribosyl-5-amino-4-, EC 2.1.2.3
   10-Formyltetrahydrofolate + AICAR <-> Tetrahydrofolate + FAICAR  (cyrosol)

15. IMP 1,2-hydrolase (decyclizing), EC 2.1.2.3
   H2O + IMP <-> FAICAR  (cyrosol)

16. 5'-Phosphoribosylformylglycinamide:L-glutamine amido-ligase, EC 6.3.5.3
   ATP + H2O + L-Glutamine + N-Formyl-GAR -> H+ + ADP + Phosphate + L-Glutamate + 5'-Phosphoribosylformylglycinamidine  (cyrosol)

17. 2-(Formamido)-N1-(5-phosphoribosyl)acetamidine cyclo-ligase, EC 6.3.3.1
   ATP + 5'-Phosphoribosylformylglycinamidine <-> H+ + ADP + Phosphate + AIR  (cyrosol)

18. 1-(5-Phospho-D-ribosyl)-5-amino-4-imidazolecarboxylate carboxy-lyase, EC 4.1.1.21
   CO2 + AIR -> H+ + 5'-Phosphoribosyl-4-carboxy-5-aminoimidazole  (cyrosol)
   Genes: unknown gene

19. 1-(5-Phosphoribosyl)-5-amino-4-carboxyimidazole:L-aspartate ligase, EC 6.3.2.6
   ATP + L-Aspartate + 5'-Phosphoribosyl-4-carboxy-5-aminoimidazole -> 2 H+ + ADP + Phosphate + SAICAR  (cyrosol)

20. 1-(5'-Phosphoribosyl)-5-amino-4-(N-succinocarboxamide)-imidazole, EC 4.3.2.2
   SAICAR <-> Fumarate + AICAR  (cyrosol)

21. N6-(1,2-Dicarboxyethyl)AMP AMP-lyase, EC 4.3.2.2
   Adenylosuccinate <-> Fumarate + AMP  (cyrosol)

22. Adenine aminohydrolase, EC 3.5.4.2
   H+ + H2O + Adenine -> NH3 + HYXN  (cyrosol)

23. IMP:pyrophosphate phosphoribosyltransferase, EC 2.4.2.8
   PRPP + HYXN -> PPi + IMP  (cyrosol)

24. IMP:NAD+ oxidoreductase, EC 1.1.1.205
   H2O + NAD + IMP <-> H+ + NADH + XMP  (cyrosol)

25. Xanthosine-5'-phosphate:L-glutamine amido-ligase (AMP-forming), EC 6.3.5.2
   ATP + H2O + L-Glutamine + XMP -> PPi + H+ + L-Glutamate + AMP + GMP  (cyrosol)

26. IMP:L-aspartate ligase (GDP-forming), EC 6.3.4.4
   L-Aspartate + GTP + IMP -> 2 H+ + Phosphate + GDP + Adenylosuccinate  (cyrosol)

27. ATP:AMP phosphotransferase, EC 2.7.4.3
   ATP + AMP <-> 2 ADP  (cyrosol)

28. AMP:pyrophosphate phosphoribosyltransferase, EC 2.4.2.7
   Adenine + PRPP -> PPi + AMP  (cyrosol)

29. ATP:(d)GMP phosphotransferase, EC 2.7.4.12
   ATP + dGMP <-> ADP + dGDP  (cyrosol)

30. ATP phosphohydrolase (protein-secreting), EC 3.6.1.-
   ATP + H2O -> H+ + ADP + Phosphate  (cyrosol)
   Genes: unknown gene

31. rxn04457
   H+ + 5-Hydroxy-2-oxo-4-ureido-2,5-dihydro-1H-imidazole-5-carboxylate -> CO2 + (R)-Allantoin  (cyrosol)
   Genes: unknown gene

32. rxn04456, EC 4.1.1.-
   H+ + 5-Hydroxy-2-oxo-4-ureido-2,5-dihydro-1H-imidazole-5-carboxylate -> CO2 + Allantoin  (cyrosol)
   Genes: unknown gene

33. Urea amidohydrolase, EC 3.5.1.5
   2 H+ + H2O + Urea -> CO2 + 2 NH3  (cyrosol)
   Genes: unknown gene

34. Urate:oxygen oxidoreductase, EC 1.7.3.3
   H2O2 + 5-Hydroxyisourate -> H2O + O2 + Urate  (cyrosol)
   Genes: unknown gene

35. xanthine:NAD+ oxidoreductase, EC 1.1.1.204
   H+ + NADH + Urate -> H2O + NAD + XAN  (cyrosol)
   Genes: unknown gene

36. XMP:pyrophosphate phosphoribosyltransferase, EC 2.4.2.22
   PRPP + XAN -> PPi + XMP  (cyrosol)

37. (-)-Ureidoglycolate urea-lyase, EC 4.3.2.3
   Urea + Glyoxalate -> Ureidoglycolate  (cyrosol)
   Genes: unknown gene

38. Allantoate amidinohydrolase, EC 3.5.3.4
   Urea + Ureidoglycolate -> H2O + Allantoate  (cyrosol)
   Genes: unknown gene